One subsystem of 480.269 (emmamglass/ProbioticsAndWomensHealth), a genome-scale metabolic model of Moraxella catarrhalis: 11 reactions and 15 genes.
The model file names no subsystems; reactions are grouped by the subsystem or pathway that their identifiers have in BiGG, VMH, KEGG or MetaCyc, so a group may be only a fragment of its pathway.
The model names genes by KEGG entries, such as bmf:BAB2_0442. These are probably homologs, not this organism's own genes.

- Butyryl-CoA + FAD <=> Crotonyl-CoA + FADH2 in the cytosol. Butanoyl-CoA:oxygen 2-oxidoreductase (EC 1.3.3.6, 1.3.8.1, 1.3.99.-), encoded by bmf:BAB2_0442 or rpa:RPA0816 or fnu:FN1424 or mes:Meso_0023 or bme:BMEII0495 or rpc:RPC_0737.
- H2O + Crotonyl-CoA <=> (S)-3-Hydroxybutyryl-CoA in the cytosol. Probable Enoyl-Coa Hydratase/Isomerase (EC 4.2.1.-, 4.2.1.17, 4.2.1.55), encoded by mcat:MC25239_00129 or lyg:C1N55_15560 or dex:HWD60_13890 or vcp:H9L18_12190.
- (S)-3-Hydroxybutyryl-CoA <=> (R)-3-Hydroxybutanoyl-CoA in the cytosol. (S)-3-Hydroxybutanoyl-CoA 3-epimerase (EC 5.1.2.3), encoded by mcat:MC25239_00129.
- NAD + (S)-3-Hydroxybutyryl-CoA <=> Acetoacetyl-CoA + NADH + H+ in the cytosol. Long-Chain-3-Hydroxyacyl-Coa Dehydrogenase (EC 1.1.1.211, 1.1.1.35), encoded by mcat:MC25239_00129.
- 2 Acetyl-CoA <=> CoA + Acetoacetyl-CoA in the cytosol. Acetyl-Coa C-Acyltransferase, Putative / 3-Ketoacyl-Coa Thiolase, Putative (EC 2.3.1.9), encoded by mct:MCR_0459.
- (2E)-Dodecenoyl-CoA + FADH2 => Lauroyl-CoA + FAD in the cytosol. Lauroyl-CoA:(acceptor) 2,3-oxidoreductase (EC 1.3.3.6, 1.3.99.-, 1.3.99.13), encoded by bmf:BAB2_0442 or rpa:RPA0816 or mes:Meso_0023 or bme:BMEII0495 or rpc:RPC_0737.
- (2E)-Octenoyl-CoA + FADH2 => Octanoyl-CoA + FAD in the cytosol. Octanoyl-CoA:oxygen 2-oxidoreductase (EC 1.3.3.6, 1.3.99.-, 1.3.99.13), encoded by bmf:BAB2_0442 or rpa:RPA0816 or mes:Meso_0023 or bme:BMEII0495 or rpc:RPC_0737.
- (2E)-Decenoyl-CoA + FADH2 => Decanoyl-CoA + FAD in the cytosol. Decanoyl-CoA:(acceptor) 2,3-oxidoreductase (EC 1.3.3.6, 1.3.99.-, 1.3.99.13), encoded by bmf:BAB2_0442 or rpa:RPA0816 or mes:Meso_0023 or bme:BMEII0495 or rpc:RPC_0737.
- cis,cis-3,6-Dodecadienoyl-CoA <=> trans,cis-Lauro-2,6-dienoyl-CoA in the cytosol. cis,cis-3,6-Dodecadienoyl-CoA delta3-cis-delta2-trans-isomerase (EC 5.3.3.8), encoded by mcat:MC25239_00129.
- 1-Alcohol + NAD <=> NADH + H+ + RCHO in the cytosol. primary_alcohol:NAD+ oxidoreductase (EC 1.1.1.1, 1.1.1.71), encoded by mct:MCR_0444 or btei:WS51_08530 or ptb:DER53_04130.
- H2O + NAD + RCHO <=> Fatty acid + NADH + 2 H+ in the cytosol. Aldehyde:NAD+ oxidoreductase (EC 1.2.1.3, 1.2.1.5), encoded by sld:T261_0279.

Genes: bmf:BAB2_0442, rpa:RPA0816, fnu:FN1424, mes:Meso_0023, bme:BMEII0495, rpc:RPC_0737, mcat:MC25239_00129, lyg:C1N55_15560, dex:HWD60_13890, vcp:H9L18_12190, mct:MCR_0444, btei:WS51_08530, ptb:DER53_04130, sld:T261_0279, mct:MCR_0459

Subsystem: Fatty Acid Degradation